MEint1363_SEED_model (joshamilton/Hamilton_acI_2017): Fatty acid biosynthesis
Organism: an organism or community that the file does not name
8 reactions and 2 genes.
The model file names no subsystems; reactions are grouped by the subsystem or pathway that their identifiers have in BiGG, VMH, KEGG or MetaCyc, so a group may be only a fragment of its pathway.

1. (3R)-3-Hydroxyoctanoyl-[acyl-carrier-protein]:NADP+ oxidoreductase, EC 2.3.1.86
   (R)-3-Hydroxyoctanoyl-[acyl-carrier protein] + NADP <=> H+ + 3-oxooctanoyl-acp + NADPH  (cytosol_0)
   Genes: MEint1363_CDS_1541

2. (3R)-3-Hydroxytetradecanoyl-[acyl-carrier-protein]:NADP+, EC 2.3.1.86
   HMA + NADP <=> H+ + 3-oxotetradecanoyl-acp + NADPH  (cytosol_0)
   Genes: MEint1363_CDS_1541

3. (3R)-3-Hydroxyhexanoyl-[acyl-carrier-protein]:NADP+ oxidoreductase, EC 2.3.1.86
   NADP + D-3-Hydroxyhexanoyl-[acp] <=> H+ + 3-Oxohexanoyl-[acp] + NADPH  (cytosol_0)
   Genes: MEint1363_CDS_1541

4. (3R)-3-Hydroxydodecanoyl-[acyl-carrier-protein]:NADP+ oxidoreductase, EC 2.3.1.86
   NADP + D-3-Hydroxydodecanoyl-[acp] <=> 3-oxododecanoyl-acp + H+ + NADPH  (cytosol_0)
   Genes: MEint1363_CDS_1541

5. (3R)-3-Hydroxypalmitoyl-[acyl-carrier-protein]:NADP+ oxidoreductase, EC 2.3.1.86
   R-3-hydroxypalmitoyl-acyl-carrierprotein- + NADP <=> 3-oxohexadecanoyl-acp + H+ + NADPH  (cytosol_0)
   Genes: MEint1363_CDS_1541

6. (3R)-3-Hydroxybutanoyl-[acyl-carrier protein]:NADP+ oxidoreductase, EC 2.3.1.86
   NADP + (R)-3-Hydroxybutanoyl-[acyl-carrier protein] <=> H+ + Acetoacetyl-ACP + NADPH  (cytosol_0)
   Genes: MEint1363_CDS_1541

7. (3R)-3-Hydroxydecanoyl-[acyl-carrier-protein]:NADP+ oxidoreductase, EC 2.3.1.86
   (R)-3-Hydroxydecanoyl-[acyl-carrier protein] + NADP <=> H+ + 3-oxodecanoyl-acp + NADPH  (cytosol_0)
   Genes: MEint1363_CDS_1541

8. Palmitate:CoA ligase (AMP-forming), EC 6.2.1.3
   H+ + ATP + Palmitate + CoA => Palmitoyl-CoA + AMP + PPi  (cytosol_0)
   Genes: MEint1363_CDS_1412

Genes: MEint1363_CDS_1541, MEint1363_CDS_1412